Transport reactions in Homo sapiens (part 22 of 22)
Subsystem of blankName (saracardoso/Metabolic_Models), a genome-scale metabolic model of Homo sapiens. It holds 4034 reactions and 586 genes.

3910. Transport of Sphingomyelin (D18:1/16:1)
   Sm (D18:1/16:1), Sphingomyelin [cytosol] -> Sm (D18:1/16:1), Sphingomyelin [extracellular] Closed in the default model.

3911. Transport of Sphingomyelin (D18:1/16:1), Vescicular Transport, EC 3.6.3.1
   Sm (D18:1/16:1), Sphingomyelin [extracellular] -> Sm (D18:1/16:1), Sphingomyelin [cytosol]
   Evidence: PMID 11581500, 10856719 Closed in the default model.

3912. Transport of Sphingomyelin (D18:1/16:1), Active Transport, EC 3.6.3.44
   ATP [cytosol] + H2O [cytosol] + Sm (D18:1/16:1), Sphingomyelin [cytosol] -> ADP [cytosol] + H+ [cytosol] + Pi [cytosol] + Sm (D18:1/16:1), Sphingomyelin [extracellular]
   Genes: ABCB1 or ABCC1 Closed in the default model.

3913. Transport of Sphingomyelin (D18:1/17:0), EC 2.3.1.13
   Sm (D18:1/17:0), Sphingomyelin [cytosol] -> Sm (D18:1/17:0), Sphingomyelin [extracellular] Closed in the default model.

3914. Transport of Sphingomyelin (D18:1/17:0), Vescicular, EC 3.6.3.1
   Sm (D18:1/17:0), Sphingomyelin [extracellular] -> Sm (D18:1/17:0), Sphingomyelin [cytosol]
   Evidence: PMID 11581500, 10856719 Closed in the default model.

3915. Transport of Sphingomyelin (D18:1/17:0), Active, EC 3.6.3.44
   ATP [cytosol] + H2O [cytosol] + Sm (D18:1/17:0), Sphingomyelin [cytosol] -> ADP [cytosol] + H+ [cytosol] + Pi [cytosol] + Sm (D18:1/17:0), Sphingomyelin [extracellular]
   Genes: ABCB1 or ABCC1 Closed in the default model.

3916. Transport of Sphingomyelin (D18:1/18:0)
   Sm (D18:1/18:0), Sphingomyelin [cytosol] -> Sm (D18:1/18:0), Sphingomyelin [extracellular] Closed in the default model.

3917. Transport of Sphingomyelin (D18:1/18:0), Vescicular
   Sm (D18:1/18:0), Sphingomyelin [extracellular] -> Sm (D18:1/18:0), Sphingomyelin [cytosol]
   Evidence: PMID 11581500, 10856719 Closed in the default model.

3918. Transport of Sphingomyelin (D18:1/18:0), Active, EC 3.6.3.44
   ATP [cytosol] + H2O [cytosol] + Sm (D18:1/18:0), Sphingomyelin [cytosol] -> ADP [cytosol] + H+ [cytosol] + Pi [cytosol] + Sm (D18:1/18:0), Sphingomyelin [extracellular]
   Genes: ABCB1 or ABCC1 Closed in the default model.

3919. Transport of Sphingomyelin (D18:1/18:1)
   Sm (D18:1/18:1), Sphingomyelin [cytosol] -> Sm (D18:1/18:1), Sphingomyelin [extracellular] Closed in the default model.

3920. Transport of Sphingomyelin (D18:1/18:1), Vescicular
   Sm (D18:1/18:1), Sphingomyelin [extracellular] -> Sm (D18:1/18:1), Sphingomyelin [cytosol]
   Evidence: PMID 11581500, 10856719 Closed in the default model.

3921. Transport of Sphingomyelin (D18:1/18:1), Active, EC 3.6.3.44
   ATP [cytosol] + H2O [cytosol] + Sm (D18:1/18:1), Sphingomyelin [cytosol] -> ADP [cytosol] + H+ [cytosol] + Pi [cytosol] + Sm (D18:1/18:1), Sphingomyelin [extracellular]
   Genes: ABCB1 or ABCC1 Closed in the default model.

3922. Transport of Sphingomyelin (D18:1/20:0)
   Sm (D18:1/20:0), Sphingomyelin [cytosol] -> Sm (D18:1/20:0), Sphingomyelin [extracellular] Closed in the default model.

3923. Transport of Sphingomyelin (D18:1/20:0), Vescicular
   Sm (D18:1/20:0), Sphingomyelin [extracellular] -> Sm (D18:1/20:0), Sphingomyelin [cytosol]
   Evidence: PMID 11581500, 10856719 Closed in the default model.

3924. Transport of Sphingomyelin (D18:1/20:0), Active, EC 3.6.3.44
   ATP [cytosol] + H2O [cytosol] + Sm (D18:1/20:0), Sphingomyelin [cytosol] -> ADP [cytosol] + H+ [cytosol] + Pi [cytosol] + Sm (D18:1/20:0), Sphingomyelin [extracellular]
   Genes: ABCB1 or ABCC1 Closed in the default model.

3925. Transport of Sphingomyelin (D18:1/20:1)
   Sm (D18:1/20:1), Sphingomyelin [cytosol] -> Sm (D18:1/20:1), Sphingomyelin [extracellular] Closed in the default model.

3926. Transport of Sphingomyelin (D18:1/20:1), Vescicular
   Sm (D18:1/20:1), Sphingomyelin [extracellular] -> Sm (D18:1/20:1), Sphingomyelin [cytosol]
   Evidence: PMID 11581500, 10856719 Closed in the default model.

3927. Transport of Sphingomyelin (D18:1/20:1), Active, EC 3.6.3.44
   ATP [cytosol] + H2O [cytosol] + Sm (D18:1/20:1), Sphingomyelin [cytosol] -> ADP [cytosol] + H+ [cytosol] + Pi [cytosol] + Sm (D18:1/20:1), Sphingomyelin [extracellular]
   Genes: ABCB1 or ABCC1 Closed in the default model.

3928. Transport of Sphingomyelin (D18:1/21:0)
   Sm (D18:1/21:0), Sphingomyelin [cytosol] -> Sm (D18:1/21:0), Sphingomyelin [extracellular] Closed in the default model.

3929. Transport of Sphingomyelin (D18:1/21:0), Vescicular
   Sm (D18:1/21:0), Sphingomyelin [extracellular] -> Sm (D18:1/21:0), Sphingomyelin [cytosol]
   Evidence: PMID 11581500, 10856719 Closed in the default model.

3930. Transport of Sphingomyelin (D18:1/21:0), Active, EC 3.6.3.44
   ATP [cytosol] + H2O [cytosol] + Sm (D18:1/21:0), Sphingomyelin [cytosol] -> ADP [cytosol] + H+ [cytosol] + Pi [cytosol] + Sm (D18:1/21:0), Sphingomyelin [extracellular]
   Genes: ABCB1 or ABCC1 Closed in the default model.

3931. Transport of Sphingomyelin (D18:1/22:0)
   Sm (D18:1/22:0), Sphingomyelin [cytosol] -> Sm (D18:1/22:0), Sphingomyelin [extracellular] Closed in the default model.

3932. Transport of Sphingomyelin (D18:1/22:0), Vescicular Transport
   Sm (D18:1/22:0), Sphingomyelin [extracellular] -> Sm (D18:1/22:0), Sphingomyelin [cytosol]
   Evidence: PMID 11581500, 10856719 Closed in the default model.

3933. Transport of Sphingomyelin (D18:1/22:0), Active Transport, EC 3.6.3.44
   ATP [cytosol] + H2O [cytosol] + Sm (D18:1/22:0), Sphingomyelin [cytosol] -> ADP [cytosol] + H+ [cytosol] + Pi [cytosol] + Sm (D18:1/22:0), Sphingomyelin [extracellular]
   Genes: ABCB1 or ABCC1 Closed in the default model.

3934. Transport of Sphingomyelin (D18:1/22:1), EC 2.3.1.13
   Sm (D18:1/22:1), Sphingomyelin [cytosol] -> Sm (D18:1/22:1), Sphingomyelin [extracellular] Closed in the default model.

3935. Transport of Sphingomyelin (D18:1/22:1), Vescicular
   Sm (D18:1/22:1), Sphingomyelin [extracellular] -> Sm (D18:1/22:1), Sphingomyelin [cytosol]
   Evidence: PMID 11581500, 10856719 Closed in the default model.

3936. Transport of Sphingomyelin (D18:1/22:1), Active, EC 3.6.3.44
   ATP [cytosol] + H2O [cytosol] + Sm (D18:1/22:1), Sphingomyelin [cytosol] -> ADP [cytosol] + H+ [cytosol] + Pi [cytosol] + Sm (D18:1/22:1), Sphingomyelin [extracellular]
   Genes: ABCB1 or ABCC1 Closed in the default model.

3937. Transport of Sphingomyelin (D18:1/23:0)
   Sm (D18:1/23:0), Sphingomyelin [cytosol] -> Sm (D18:1/23:0), Sphingomyelin [extracellular] Closed in the default model.

3938. Transport of Sphingomyelin (D18:1/23:0), Vescicular
   Sm (D18:1/23:0), Sphingomyelin [extracellular] -> Sm (D18:1/23:0), Sphingomyelin [cytosol]
   Evidence: PMID 11581500, 10856719 Closed in the default model.

3939. Transport of Sphingomyelin (D18:1/23:0), Active, EC 3.6.3.44
   ATP [cytosol] + H2O [cytosol] + Sm (D18:1/23:0), Sphingomyelin [cytosol] -> ADP [cytosol] + H+ [cytosol] + Pi [cytosol] + Sm (D18:1/23:0), Sphingomyelin [extracellular]
   Genes: ABCB1 or ABCC1 Closed in the default model.

3940. Transport of Sphingomyelin (D18:0/24:0)
   Sm (D18:0/24:0), Sphingomyelin [cytosol] -> Sm (D18:0/24:0), Sphingomyelin [extracellular] Closed in the default model.

3941. Transport of Sphingomyelin (D18:0/24:0), Vescicular Transport
   Sm (D18:0/24:0), Sphingomyelin [extracellular] -> Sm (D18:0/24:0), Sphingomyelin [cytosol]
   Evidence: PMID 11581500, 10856719 Closed in the default model.

3942. Transport of Sphingomyelin (D18:0/24:0), Active Transport, EC 3.6.3.44
   ATP [cytosol] + H2O [cytosol] + Sm (D18:0/24:0), Sphingomyelin [cytosol] -> ADP [cytosol] + H+ [cytosol] + Pi [cytosol] + Sm (D18:0/24:0), Sphingomyelin [extracellular]
   Genes: ABCB1 or ABCC1 Closed in the default model.

3943. Transport of Sphingomyelin (D18:0/25:0)
   Sm (D18:0/25:0), Sphingomyelin [cytosol] -> Sm (D18:0/25:0), Sphingomyelin [extracellular] Closed in the default model.

3944. Transport of Sphingomyelin (D18:0/25:0), Vescicular Transport
   Sm (D18:0/25:0), Sphingomyelin [extracellular] -> Sm (D18:0/25:0), Sphingomyelin [cytosol]
   Evidence: PMID 11581500, 10856719 Closed in the default model.

3945. Transport of Sphingomyelin (D18:0/25:0), Active Transport, EC 3.6.3.44
   ATP [cytosol] + H2O [cytosol] + Sm (D18:0/25:0), Sphingomyelin [cytosol] -> ADP [cytosol] + H+ [cytosol] + Pi [cytosol] + Sm (D18:0/25:0), Sphingomyelin [extracellular]
   Genes: ABCB1 or ABCC1 Closed in the default model.

3946. Transport of 2-Hydroxy-Isocaproate, Extracellular, Uptake, EC 3.6.3.44
   2-Hydroxy-Isocaproate [extracellular] -> 2-Hydroxy-Isocaproate [cytosol] Closed in the default model.

3947. Transport of 2-Hydroxy-Isocaproate, Extracellular, Secretion
   2-Hydroxy-Isocaproate [cytosol] -> 2-Hydroxy-Isocaproate [extracellular] Closed in the default model.

3948. Facilitated Diffusion via Aquaporin into Extracellular Space, EC 3.6.3.44
   methylamine [cytosol] <-> methylamine [extracellular]
   Genes: AQP8
   Evidence: PMID 15948717

3949. Transport via Proton Antiport (Ammonium Transporter Rh Type C Or Type B) into Extracellular Space
   H+ [cytosol] + methylamine [extracellular] -> H+ [extracellular] + methylamine [cytosol]
   Genes: RHBG or RHCG Closed in the default model.

3950. Uptake via Octn2 Transporter into Extracellular Space
   Na+ [extracellular] + hexadecenoylcarnitine(9) [extracellular] -> hexadecenoylcarnitine(9) [cytosol] + Na+ [cytosol]
   Genes: SLC1A5 or SLC22A5
   Evidence: PMID 9685390, 11306651

3951. Passive Diffusion into Extracellular Space
   hexadecenoylcarnitine(9) [cytosol] -> hexadecenoylcarnitine(9) [extracellular]
   Evidence: PMID 26037250 Closed in the default model.

3952. Transport As Vitamin D
   calcitriol [extracellular] -> calcitriol [cytosol]
   Genes: NPC1L1 or SCARB1 or CD36

3953. Assumed Passive Diffusion into Extracellular Space
   calcitriol [cytosol] -> calcitriol [extracellular] Closed in the default model.

3954. Transport of Apo B, Extracellular
   apoB100 [cytosol] -> apoB100 [extracellular] Closed in the default model.

3955. Transport of Apo B, Extracellular
   apoB100 [extracellular] -> apoB100 [cytosol] Closed in the default model.

3956. Transport of Apo C1, Extracellular
   apoC1 [cytosol] -> apoC1 [extracellular] Closed in the default model.

3957. Transport of Apo C1, Extracellular
   apoC1 [extracellular] -> apoC1 [cytosol] Closed in the default model.

3958. Transport of Apo C2, Extracellular
   apoC2 [cytosol] -> apoC2 [extracellular] Closed in the default model.

3959. Transport of Apo C2, Extracellular
   apoC2 [extracellular] -> apoC2 [cytosol] Closed in the default model.

3960. Transport of Apo C3, Extracellular
   apoC3 [cytosol] -> apoC3 [extracellular] Closed in the default model.

3961. Transport of Apo C3, Extracellular
   apoC3 [extracellular] -> apoC3 [cytosol] Closed in the default model.

3962. Transport of Apo E, Extracellular
   apoE [cytosol] -> apoE [extracellular]

3963. Transport of Apo E, Extracellular
   apoE [extracellular] -> apoE [cytosol] Closed in the default model.

3964. 12-Dehydrocholic acid ABC bile acid transporter
   ATP [cytosol] + H2O [cytosol] + 12-Dehydrocholic acid; 12-Oxodeoxycholic acid; 12oxo-3alpha,7alpha-Dihydroxy-5beta-cholan-24-oic acid [cytosol] -> ADP [cytosol] + H+ [cytosol] + Pi [cytosol] + 12-Dehydrocholic acid; 12-Oxodeoxycholic acid; 12oxo-3alpha,7alpha-Dihydroxy-5beta-cholan-24-oic acid [extracellular]
   Genes: ABCC2 or ABCB11 or ABCC3 or ABCC4
   Evidence: PMID 25210150, 26579438, 23506869 Closed in the default model.

3965. 12-Dehydrocholic acid transport via bicarbonate countertransport
   HCO3- [cytosol] + 12-Dehydrocholic acid; 12-Oxodeoxycholic acid; 12oxo-3alpha,7alpha-Dihydroxy-5beta-cholan-24-oic acid [extracellular] -> HCO3- [extracellular] + 12-Dehydrocholic acid; 12-Oxodeoxycholic acid; 12oxo-3alpha,7alpha-Dihydroxy-5beta-cholan-24-oic acid [cytosol]
   Genes: SLCO1B3 or SLCO1B1 or SLC51A or SLC51B
   Evidence: PMID 25210150, 26579438 Closed in the default model.

3966. 12-Dehydrocholic acid transport via sodium cotransport
   2 Na+ [extracellular] + 12-Dehydrocholic acid; 12-Oxodeoxycholic acid; 12oxo-3alpha,7alpha-Dihydroxy-5beta-cholan-24-oic acid [extracellular] -> 2 Na+ [cytosol] + 12-Dehydrocholic acid; 12-Oxodeoxycholic acid; 12oxo-3alpha,7alpha-Dihydroxy-5beta-cholan-24-oic acid [cytosol]
   Genes: SLC10A1 or SLC10A2
   Evidence: PMID 25210150, 26579438 Closed in the default model.

3967. 3-Dehydrochenodeoxycholic acid ABC bile acid transporter
   ATP [cytosol] + H2O [cytosol] + 3-Dehydrochenodeoxychollyc acid; 7oxo-3alpha-hydroxy-5beta-cholan-24-oic acid [cytosol] -> ADP [cytosol] + H+ [cytosol] + Pi [cytosol] + 3-Dehydrochenodeoxychollyc acid; 7oxo-3alpha-hydroxy-5beta-cholan-24-oic acid [extracellular]
   Genes: ABCC2 or ABCB11 or ABCC3 or ABCC4
   Evidence: PMID 25210150, 26579438, 23506869 Closed in the default model.

3968. 3-Dehydrochenodeoxycholic acid transport via bicarbonate countertransport
   HCO3- [cytosol] + 3-Dehydrochenodeoxychollyc acid; 7oxo-3alpha-hydroxy-5beta-cholan-24-oic acid [extracellular] -> HCO3- [extracellular] + 3-Dehydrochenodeoxychollyc acid; 7oxo-3alpha-hydroxy-5beta-cholan-24-oic acid [cytosol]
   Genes: SLCO1B3 or SLCO1B1 or SLC51A or SLC51B
   Evidence: PMID 25210150, 26579438 Closed in the default model.

3969. 3-Dehydrochenodeoxycholic acid transport via sodium cotransport
   2 Na+ [extracellular] + 3-Dehydrochenodeoxychollyc acid; 7oxo-3alpha-hydroxy-5beta-cholan-24-oic acid [extracellular] -> 2 Na+ [cytosol] + 3-Dehydrochenodeoxychollyc acid; 7oxo-3alpha-hydroxy-5beta-cholan-24-oic acid [cytosol]
   Genes: SLC10A1 or SLC10A2
   Evidence: PMID 25210150, 26579438 Closed in the default model.

3970. 3-Dehydrocholic acid  ABC bile acid transporter
   ATP [cytosol] + H2O [cytosol] + 3-Dehydrocholic acid; 3oxo-7alpha,12alpha-Dihydroxy-5beta-cholan-24-oic acid [cytosol] -> ADP [cytosol] + H+ [cytosol] + Pi [cytosol] + 3-Dehydrocholic acid; 3oxo-7alpha,12alpha-Dihydroxy-5beta-cholan-24-oic acid [extracellular]
   Genes: ABCC2 or ABCB11 or ABCC3 or ABCC4
   Evidence: PMID 25210150, 26579438, 23506869 Closed in the default model.

3971. 3-Dehydrocholic acid  transport via bicarbonate countertransport
   HCO3- [cytosol] + 3-Dehydrocholic acid; 3oxo-7alpha,12alpha-Dihydroxy-5beta-cholan-24-oic acid [extracellular] -> HCO3- [extracellular] + 3-Dehydrocholic acid; 3oxo-7alpha,12alpha-Dihydroxy-5beta-cholan-24-oic acid [cytosol]
   Genes: SLCO1B3 or SLCO1B1 or SLC51A or SLC51B
   Evidence: PMID 25210150, 26579438 Closed in the default model.

3972. 3-Dehydrocholic acid  transport via sodium cotransport
   2 Na+ [extracellular] + 3-Dehydrocholic acid; 3oxo-7alpha,12alpha-Dihydroxy-5beta-cholan-24-oic acid [extracellular] -> 2 Na+ [cytosol] + 3-Dehydrocholic acid; 3oxo-7alpha,12alpha-Dihydroxy-5beta-cholan-24-oic acid [cytosol]
   Genes: SLC10A1 or SLC10A2
   Evidence: PMID 25210150, 26579438 Closed in the default model.

3973. 3-dehydro-deoxycholic acid ABC bile acid transporter
   ATP [cytosol] + H2O [cytosol] + 3-dehydro-Deoxycholate [cytosol] -> ADP [cytosol] + H+ [cytosol] + Pi [cytosol] + 3-dehydro-Deoxycholate [extracellular]
   Genes: ABCC2 or ABCB11 or ABCC3
   Evidence: PMID 25210150, 26579438 Closed in the default model.

3974. 3-dehydro-deoxycholic acid transport via bicarbonate countertransport
   HCO3- [cytosol] + 3-dehydro-Deoxycholate [extracellular] -> HCO3- [extracellular] + 3-dehydro-Deoxycholate [cytosol]
   Genes: SLCO1B3 or SLCO1B1 or SLC51A or SLC51B
   Evidence: PMID 25210150, 26579438 Closed in the default model.

3975. 3-dehydro-deoxycholic acid transport via sodium cotransport
   2 Na+ [extracellular] + 3-dehydro-Deoxycholate [extracellular] -> 2 Na+ [cytosol] + 3-dehydro-Deoxycholate [cytosol]
   Genes: SLC10A1 or SLC10A2
   Evidence: PMID 25210150, 26579438 Closed in the default model.

3976. 3-dehydro-lithocholic acid ABC bile acid transporter
   ATP [cytosol] + H2O [cytosol] + 3-dehydro-Lithocholate [cytosol] -> ADP [cytosol] + H+ [cytosol] + Pi [cytosol] + 3-dehydro-Lithocholate [extracellular]
   Genes: ABCC2 or ABCB11 or ABCC3
   Evidence: PMID 25210150, 26579438 Closed in the default model.

3977. 3-dehydro-lithocholic acid transport via bicarbonate countertransport
   HCO3- [cytosol] + 3-dehydro-Lithocholate [extracellular] -> HCO3- [extracellular] + 3-dehydro-Lithocholate [cytosol]
   Genes: SLCO1B3 or SLCO1B1 or SLC51A or SLC51B
   Evidence: PMID 25210150, 26579438 Closed in the default model.

3978. 3-dehydro-lithocholic acid transport via sodium cotransport
   2 Na+ [extracellular] + 3-dehydro-Lithocholate [extracellular] -> 2 Na+ [cytosol] + 3-dehydro-Lithocholate [cytosol]
   Genes: SLC10A1 or SLC10A2
   Evidence: PMID 25210150, 26579438 Closed in the default model.

3979. 7-Dehydrochenodeoxycholic acid ABC bile acid transporter
   ATP [cytosol] + H2O [cytosol] + 7-Dehydrochenodeoxycholic acid; 7oxo-3alpha-hydroxy-5beta-cholan-24-oic acid [cytosol] -> ADP [cytosol] + H+ [cytosol] + Pi [cytosol] + 7-Dehydrochenodeoxycholic acid; 7oxo-3alpha-hydroxy-5beta-cholan-24-oic acid [extracellular]
   Genes: ABCC2 or ABCB11 or ABCC3 or ABCC4
   Evidence: PMID 25210150, 26579438, 23506869 Closed in the default model.

3980. 7-Dehydrochenodeoxycholic acid transport via bicarbonate countertransport
   HCO3- [cytosol] + 7-Dehydrochenodeoxycholic acid; 7oxo-3alpha-hydroxy-5beta-cholan-24-oic acid [extracellular] -> HCO3- [extracellular] + 7-Dehydrochenodeoxycholic acid; 7oxo-3alpha-hydroxy-5beta-cholan-24-oic acid [cytosol]
   Genes: SLCO1B3 or SLCO1B1 or SLC51A or SLC51B
   Evidence: PMID 25210150, 26579438 Closed in the default model.

3981. 7-Dehydrochenodeoxycholic acid transport via sodium cotransport
   2 Na+ [extracellular] + 7-Dehydrochenodeoxycholic acid; 7oxo-3alpha-hydroxy-5beta-cholan-24-oic acid [extracellular] -> 2 Na+ [cytosol] + 7-Dehydrochenodeoxycholic acid; 7oxo-3alpha-hydroxy-5beta-cholan-24-oic acid [cytosol]
   Genes: SLC10A1 or SLC10A2
   Evidence: PMID 25210150, 26579438 Closed in the default model.

3982. 7-Dehydrocholic acid ABC bile acid transporter
   ATP [cytosol] + H2O [cytosol] + 7-Dehydrocholic acid; 7-Oxodeoxycholic acid; 7oxo-3alpha,12alpha-Dihydroxy-5beta-cholan-24-oic acid [cytosol] -> ADP [cytosol] + H+ [cytosol] + Pi [cytosol] + 7-Dehydrocholic acid; 7-Oxodeoxycholic acid; 7oxo-3alpha,12alpha-Dihydroxy-5beta-cholan-24-oic acid [extracellular]
   Genes: ABCC2 or ABCB11 or ABCC3 or ABCC4
   Evidence: PMID 25210150, 26579438, 23506869 Closed in the default model.

3983. 7-Dehydrocholic acid transport via bicarbonate countertransport
   HCO3- [cytosol] + 7-Dehydrocholic acid; 7-Oxodeoxycholic acid; 7oxo-3alpha,12alpha-Dihydroxy-5beta-cholan-24-oic acid [extracellular] -> HCO3- [extracellular] + 7-Dehydrocholic acid; 7-Oxodeoxycholic acid; 7oxo-3alpha,12alpha-Dihydroxy-5beta-cholan-24-oic acid [cytosol]
   Genes: SLCO1B3 or SLCO1B1 or SLC51A or SLC51B
   Evidence: PMID 25210150, 26579438 Closed in the default model.

3984. 7-Dehydrocholic acid transport via sodium cotransport
   2 Na+ [extracellular] + 7-Dehydrocholic acid; 7-Oxodeoxycholic acid; 7oxo-3alpha,12alpha-Dihydroxy-5beta-cholan-24-oic acid [extracellular] -> 2 Na+ [cytosol] + 7-Dehydrocholic acid; 7-Oxodeoxycholic acid; 7oxo-3alpha,12alpha-Dihydroxy-5beta-cholan-24-oic acid [cytosol]
   Genes: SLC10A1 or SLC10A2
   Evidence: PMID 25210150, 26579438 Closed in the default model.

3985. Cholic acid 3-sulfate ABC bile acid transporter
   ATP [cytosol] + H2O [cytosol] + Cholic acid 3-sulfate [cytosol] -> ADP [cytosol] + H+ [cytosol] + Pi [cytosol] + Cholic acid 3-sulfate [extracellular]
   Genes: ABCC2 or ABCC3 or ABCG2 or ABCC4
   Evidence: PMID 19131563, 25210150 Closed in the default model.

3986. Cholic acid 3-sulfate transport via bicarbonate countertransport
   HCO3- [cytosol] + Cholic acid 3-sulfate [extracellular] -> HCO3- [extracellular] + Cholic acid 3-sulfate [cytosol]
   Genes: SLCO1B3 or SLCO1B1
   Evidence: PMID 19131563 Closed in the default model.

3987. Coprostanol ABC bile acid transporter
   ATP [cytosol] + H2O [cytosol] + Coprostanol [cytosol] -> ADP [cytosol] + H+ [cytosol] + Pi [cytosol] + Coprostanol [extracellular]
   Genes: ABCC2 or ABCB11 or ABCC3 or ABCC4
   Evidence: PMID 25210150, 26579438, 23506869 Closed in the default model.

3988. Coprostanol transport via bicarbonate countertransport
   HCO3- [cytosol] + Coprostanol [extracellular] -> HCO3- [extracellular] + Coprostanol [cytosol]
   Genes: SLCO1B3 or SLCO1B1 or SLC51A or SLC51B
   Evidence: PMID 25210150, 26579438 Closed in the default model.

3989. Coprostanol transport via sodium cotransport
   2 Na+ [extracellular] + Coprostanol [extracellular] -> 2 Na+ [cytosol] + Coprostanol [cytosol]
   Genes: SLC10A1 or SLC10A2
   Evidence: PMID 25210150, 26579438 Closed in the default model.

3990. Deoxycholic acid 3-sulfate ABC bile acid transporter
   ATP [cytosol] + H2O [cytosol] + Deoxycholic acid 3-sulfate [cytosol] -> ADP [cytosol] + H+ [cytosol] + Pi [cytosol] + Deoxycholic acid 3-sulfate [extracellular]
   Genes: ABCC2 or ABCC3 or ABCG2 or ABCC4
   Evidence: PMID 19131563, 25210150 Closed in the default model.

3991. Deoxycholic acid 3-sulfate transport via bicarbonate countertransport
   HCO3- [cytosol] + Deoxycholic acid 3-sulfate [extracellular] -> HCO3- [extracellular] + Deoxycholic acid 3-sulfate [cytosol]
   Genes: SLCO1B3 or SLCO1B1
   Evidence: PMID 19131563 Closed in the default model.

3992. Glycocholic acid 3-sulfate ABC bile acid transporter
   ATP [cytosol] + H2O [cytosol] + Glycocholic acid 3-sulfate [cytosol] -> ADP [cytosol] + H+ [cytosol] + Pi [cytosol] + Glycocholic acid 3-sulfate [extracellular]
   Genes: ABCC2 or ABCC3 or ABCG2 or ABCC4
   Evidence: PMID 19131563, 25210150 Closed in the default model.

3993. Glycocholic acid 3-sulfate transport via bicarbonate countertransport
   HCO3- [cytosol] + Glycocholic acid 3-sulfate [extracellular] -> HCO3- [extracellular] + Glycocholic acid 3-sulfate [cytosol]
   Genes: SLCO1B3 or SLCO1B1
   Evidence: PMID 19131563 Closed in the default model.

3994. Glycochenodeoxycholic acid 3-sulfate ABC bile acid transporter
   ATP [cytosol] + H2O [cytosol] + Glycochenodeoxycholic acid 3-sulfate [cytosol] -> ADP [cytosol] + H+ [cytosol] + Pi [cytosol] + Glycochenodeoxycholic acid 3-sulfate [extracellular]
   Genes: ABCC2 or ABCC3 or ABCG2 or ABCC4
   Evidence: PMID 19131563, 25210150 Closed in the default model.

3995. Glycochenodeoxycholic acid 3-sulfate via bicarbonate countertransport
   HCO3- [cytosol] + Glycochenodeoxycholic acid 3-sulfate [extracellular] -> HCO3- [extracellular] + Glycochenodeoxycholic acid 3-sulfate [cytosol]
   Genes: SLCO1B3 or SLCO1B1
   Evidence: PMID 19131563 Closed in the default model.

3996. Glycodeoxycholic acid 3-sulfate ABC bile acid transporter
   ATP [cytosol] + H2O [cytosol] + Glycodeoxycholic acid 3-sulfate [cytosol] -> ADP [cytosol] + H+ [cytosol] + Pi [cytosol] + Glycodeoxycholic acid 3-sulfate [extracellular]
   Genes: ABCC2 or ABCC3 or ABCG2 or ABCC4
   Evidence: PMID 19131563, 25210150 Closed in the default model.

3997. Glycodeoxycholic acid 3-sulfate via bicarbonate countertransport
   HCO3- [cytosol] + Glycodeoxycholic acid 3-sulfate [extracellular] -> HCO3- [extracellular] + Glycodeoxycholic acid 3-sulfate [cytosol]
   Genes: SLCO1B3 or SLCO1B1
   Evidence: PMID 19131563 Closed in the default model.

3998. Glycoursodeoxycholic acid 3-sulfate ABC bile acid transporter
   ATP [cytosol] + H2O [cytosol] + Glycoursodeoxycholic acid 3-sulfate [cytosol] -> ADP [cytosol] + H+ [cytosol] + Pi [cytosol] + Glycoursodeoxycholic acid 3-sulfate [extracellular]
   Genes: ABCC2 or ABCC3 or ABCG2 or ABCC4
   Evidence: PMID 19131563, 25210150 Closed in the default model.

3999. Glycoursodeoxycholic acid 3-sulfate via bicarbonate countertransport
   HCO3- [cytosol] + Glycoursodeoxycholic acid 3-sulfate [extracellular] -> HCO3- [extracellular] + Glycoursodeoxycholic acid 3-sulfate [cytosol]
   Genes: SLCO1B3 or SLCO1B1
   Evidence: PMID 19131563 Closed in the default model.

4000. hyocholic acid ABC bile acid transporter
   ATP [cytosol] + H2O [cytosol] + Hyocholic acid; gamma-Muricholate [cytosol] -> ADP [cytosol] + H+ [cytosol] + Pi [cytosol] + Hyocholic acid; gamma-Muricholate [extracellular]
   Genes: ABCC2 or ABCB11 or ABCC3
   Evidence: PMID 25210150, 26579438 Closed in the default model.

4001. hyocholic acid transport via bicarbonate countertransport
   HCO3- [cytosol] + Hyocholic acid; gamma-Muricholate [extracellular] -> HCO3- [extracellular] + Hyocholic acid; gamma-Muricholate [cytosol]
   Genes: SLCO1B3 or SLCO1B1 or SLC51A or SLC51B
   Evidence: PMID 25210150, 26579438 Closed in the default model.

4002. Bile salt transport (hyocholic acid)
   Hyocholic acid; gamma-Muricholate [cytosol] -> Hyocholic acid; gamma-Muricholate [endoplasmic reticulum]
   Evidence: PMID 15975683 Closed in the default model.

4003. hyocholic acid transport via sodium cotransport
   2 Na+ [extracellular] + Hyocholic acid; gamma-Muricholate [extracellular] -> 2 Na+ [cytosol] + Hyocholic acid; gamma-Muricholate [cytosol]
   Genes: SLC10A1 or SLC10A2
   Evidence: PMID 25210150, 26579438 Closed in the default model.

4004. Isochenodeoxycholic acid ABC bile acid transporter
   ATP [cytosol] + H2O [cytosol] + Isochenodeoxycholic acid; 3beta,7alpha-Dihydroxy-5beta-cholanic acid [cytosol] -> ADP [cytosol] + H+ [cytosol] + Pi [cytosol] + Isochenodeoxycholic acid; 3beta,7alpha-Dihydroxy-5beta-cholanic acid [extracellular]
   Genes: ABCC2 or ABCB11 or ABCC3 or ABCC4
   Evidence: PMID 25210150, 26579438, 23506869 Closed in the default model.

4005. Isochenodeoxycholic acid transport via bicarbonate countertransport
   HCO3- [cytosol] + Isochenodeoxycholic acid; 3beta,7alpha-Dihydroxy-5beta-cholanic acid [extracellular] -> HCO3- [extracellular] + Isochenodeoxycholic acid; 3beta,7alpha-Dihydroxy-5beta-cholanic acid [cytosol]
   Genes: SLCO1B3 or SLCO1B1 or SLC51A or SLC51B
   Evidence: PMID 25210150, 26579438 Closed in the default model.

4006. Isochenodeoxycholic acid transport via sodium cotransport
   2 Na+ [extracellular] + Isochenodeoxycholic acid; 3beta,7alpha-Dihydroxy-5beta-cholanic acid [extracellular] -> 2 Na+ [cytosol] + Isochenodeoxycholic acid; 3beta,7alpha-Dihydroxy-5beta-cholanic acid [cytosol]
   Genes: SLC10A1 or SLC10A2
   Evidence: PMID 25210150, 26579438 Closed in the default model.

4007. Isocholic acid ABC bile acid transporter
   ATP [cytosol] + H2O [cytosol] + Isochenodeoxycholic acid; 3beta,7alpha,12alpha-Trihydroxy-5beta-cholanic acid [cytosol] -> ADP [cytosol] + H+ [cytosol] + Pi [cytosol] + Isochenodeoxycholic acid; 3beta,7alpha,12alpha-Trihydroxy-5beta-cholanic acid [extracellular]
   Genes: ABCC2 or ABCB11 or ABCC3 or ABCC4
   Evidence: PMID 25210150, 26579438, 23506869 Closed in the default model.

4008. Isocholic acid transport via bicarbonate countertransport
   HCO3- [cytosol] + Isochenodeoxycholic acid; 3beta,7alpha,12alpha-Trihydroxy-5beta-cholanic acid [extracellular] -> HCO3- [extracellular] + Isochenodeoxycholic acid; 3beta,7alpha,12alpha-Trihydroxy-5beta-cholanic acid [cytosol]
   Genes: SLCO1B3 or SLCO1B1 or SLC51A or SLC51B
   Evidence: PMID 25210150, 26579438 Closed in the default model.

4009. Isocholic acid transport via sodium cotransport
   2 Na+ [extracellular] + Isochenodeoxycholic acid; 3beta,7alpha,12alpha-Trihydroxy-5beta-cholanic acid [extracellular] -> 2 Na+ [cytosol] + Isochenodeoxycholic acid; 3beta,7alpha,12alpha-Trihydroxy-5beta-cholanic acid [cytosol]
   Genes: SLC10A1 or SLC10A2
   Evidence: PMID 25210150, 26579438 Closed in the default model.

4010. Lithocholic acid 3-sulfate ABC bile acid transporter
   ATP [cytosol] + H2O [cytosol] + Lithocholic acid 3-sulfate [cytosol] -> ADP [cytosol] + H+ [cytosol] + Pi [cytosol] + Lithocholic acid 3-sulfate [extracellular]
   Genes: ABCC2 or ABCC3 or ABCG2 or ABCC4
   Evidence: PMID 19131563, 25210150 Closed in the default model.

4011. Lithocholic acid 3-sulfate transport via bicarbonate countertransport
   HCO3- [cytosol] + Lithocholic acid 3-sulfate [extracellular] -> HCO3- [extracellular] + Lithocholic acid 3-sulfate [cytosol]
   Genes: SLCO1B3 or SLCO1B1
   Evidence: PMID 19131563 Closed in the default model.

4012. Taurocholic acid 3-sulfate ABC bile acid transporter
   ATP [cytosol] + H2O [cytosol] + Taurocholic acid 3-sulfate [cytosol] -> ADP [cytosol] + H+ [cytosol] + Pi [cytosol] + Taurocholic acid 3-sulfate [extracellular]
   Genes: ABCC2 or ABCC3 or ABCG2 or ABCC4
   Evidence: PMID 19131563, 25210150 Closed in the default model.

4013. Taurocholic acid 3-sulfate transport via bicarbonate countertransport
   HCO3- [cytosol] + Taurocholic acid 3-sulfate [extracellular] -> HCO3- [extracellular] + Taurocholic acid 3-sulfate [cytosol]
   Genes: SLCO1B3 or SLCO1B1
   Evidence: PMID 19131563 Closed in the default model.

4014. Taurochenodeoxycholic acid 3-sulfate ABC bile acid transporter
   ATP [cytosol] + H2O [cytosol] + Taurochenodeoxycholic acid 3-sulfate [cytosol] -> ADP [cytosol] + H+ [cytosol] + Pi [cytosol] + Taurochenodeoxycholic acid 3-sulfate [extracellular]
   Genes: ABCC2 or ABCC3 or ABCG2 or ABCC4
   Evidence: PMID 19131563, 25210150 Closed in the default model.

4015. Taurochenodeoxycholic acid 3-sulfate transport via bicarbonate countertransport
   HCO3- [cytosol] + Taurochenodeoxycholic acid 3-sulfate [extracellular] -> HCO3- [extracellular] + Taurochenodeoxycholic acid 3-sulfate [cytosol]
   Genes: SLCO1B3 or SLCO1B1
   Evidence: PMID 19131563 Closed in the default model.

4016. Taurodeoxycholic acid 3-sulfate ABC bile acid transporter
   ATP [cytosol] + H2O [cytosol] + Taurodeoxycholic acid 3-sulfate [cytosol] -> ADP [cytosol] + H+ [cytosol] + Pi [cytosol] + Taurodeoxycholic acid 3-sulfate [extracellular]
   Genes: ABCC2 or ABCC3 or ABCG2 or ABCC4
   Evidence: PMID 19131563, 25210150 Closed in the default model.

4017. Taurodeoxycholic acid 3-sulfate transport via bicarbonate countertransport
   HCO3- [cytosol] + Taurodeoxycholic acid 3-sulfate [extracellular] -> HCO3- [extracellular] + Taurodeoxycholic acid 3-sulfate [cytosol]
   Genes: SLCO1B3 or SLCO1B1
   Evidence: PMID 19131563 Closed in the default model.

4018. taurohyocholic acid ABC bile acid transporter
   ATP [cytosol] + H2O [cytosol] + Taurohyocholic acid; N-(3alpha,6alpha,7alpha-Trihydroxy-5beta-cholan-24-oyl)taurine [cytosol] -> ADP [cytosol] + H+ [cytosol] + Pi [cytosol] + Taurohyocholic acid; N-(3alpha,6alpha,7alpha-Trihydroxy-5beta-cholan-24-oyl)taurine [extracellular]
   Genes: ABCC2 or ABCB11 or ABCC3
   Evidence: PMID 25210150, 26579438 Closed in the default model.

4019. taurohyocholic acid transport via bicarbonate countertransport
   HCO3- [cytosol] + Taurohyocholic acid; N-(3alpha,6alpha,7alpha-Trihydroxy-5beta-cholan-24-oyl)taurine [extracellular] -> HCO3- [extracellular] + Taurohyocholic acid; N-(3alpha,6alpha,7alpha-Trihydroxy-5beta-cholan-24-oyl)taurine [cytosol]
   Genes: SLCO1B3 or SLCO1B1 or SLC51A or SLC51B
   Evidence: PMID 25210150, 26579438 Closed in the default model.

4020. taurohyocholic acid transport via sodium cotransport
   2 Na+ [extracellular] + Taurohyocholic acid; N-(3alpha,6alpha,7alpha-Trihydroxy-5beta-cholan-24-oyl)taurine [extracellular] -> 2 Na+ [cytosol] + Taurohyocholic acid; N-(3alpha,6alpha,7alpha-Trihydroxy-5beta-cholan-24-oyl)taurine [cytosol]
   Genes: SLC10A1 or SLC10A2
   Evidence: PMID 25210150, 26579438 Closed in the default model.

4021. Tauroursodeoxycholic acid 3-sulfate ABC bile acid transporter
   ATP [cytosol] + H2O [cytosol] + Tauroursodeoxycholic acid 3-sulfate [cytosol] -> ADP [cytosol] + H+ [cytosol] + Pi [cytosol] + Tauroursodeoxycholic acid 3-sulfate [extracellular]
   Genes: ABCC2 or ABCC3 or ABCG2 or ABCC4
   Evidence: PMID 19131563, 25210150 Closed in the default model.

4022. Tauroursodeoxycholic acid 3-sulfate transport via bicarbonate countertransport
   HCO3- [cytosol] + Tauroursodeoxycholic acid 3-sulfate [extracellular] -> HCO3- [extracellular] + Tauroursodeoxycholic acid 3-sulfate [cytosol]
   Genes: SLCO1B3 or SLCO1B1
   Evidence: PMID 19131563 Closed in the default model.

4023. Ursocholic acid ABC bile acid transporter
   ATP [cytosol] + H2O [cytosol] + Ursocholic acid; 3alpha,7beta,12alpha-Trihydroxy-5beta-cholan-24-oic acid; 3alpha,7beta,12alpha-Trihydroxy-5beta-cholanic acid; 7beta-Hydroxyisocholic acid; 7-Epicholic acid [cytosol] -> ADP [cytosol] + H+ [cytosol] + Pi [cytosol] + Ursocholic acid; 3alpha,7beta,12alpha-Trihydroxy-5beta-cholan-24-oic acid; 3alpha,7beta,12alpha-Trihydroxy-5beta-cholanic acid; 7beta-Hydroxyisocholic acid; 7-Epicholic acid [extracellular]
   Genes: ABCC2 or ABCB11 or ABCC3 or ABCC4
   Evidence: PMID 25210150, 26579438, 23506869 Closed in the default model.

4024. Ursocholic acid transport via bicarbonate countertransport
   HCO3- [cytosol] + Ursocholic acid; 3alpha,7beta,12alpha-Trihydroxy-5beta-cholan-24-oic acid; 3alpha,7beta,12alpha-Trihydroxy-5beta-cholanic acid; 7beta-Hydroxyisocholic acid; 7-Epicholic acid [extracellular] -> HCO3- [extracellular] + Ursocholic acid; 3alpha,7beta,12alpha-Trihydroxy-5beta-cholan-24-oic acid; 3alpha,7beta,12alpha-Trihydroxy-5beta-cholanic acid; 7beta-Hydroxyisocholic acid; 7-Epicholic acid [cytosol]
   Genes: SLCO1B3 or SLCO1B1 or SLC51A or SLC51B
   Evidence: PMID 25210150, 26579438 Closed in the default model.

4025. Ursocholic acid transport via sodium cotransport
   2 Na+ [extracellular] + Ursocholic acid; 3alpha,7beta,12alpha-Trihydroxy-5beta-cholan-24-oic acid; 3alpha,7beta,12alpha-Trihydroxy-5beta-cholanic acid; 7beta-Hydroxyisocholic acid; 7-Epicholic acid [extracellular] -> 2 Na+ [cytosol] + Ursocholic acid; 3alpha,7beta,12alpha-Trihydroxy-5beta-cholan-24-oic acid; 3alpha,7beta,12alpha-Trihydroxy-5beta-cholanic acid; 7beta-Hydroxyisocholic acid; 7-Epicholic acid [cytosol]
   Genes: SLC10A1 or SLC10A2
   Evidence: PMID 25210150, 26579438 Closed in the default model.

4026. MAR10082
   ATP [cytosol] + H2O [cytosol] + omega-muricholic acid [cytosol] -> ADP [cytosol] + H+ [cytosol] + Pi [cytosol] + omega-muricholic acid [extracellular]
   Genes: ABCB11 or ABCC3
   Evidence: PMID 17404808, 19498215 Closed in the default model.

4027. MAR10118
   2 Na+ [extracellular] + omega-muricholic acid [extracellular] -> 2 Na+ [cytosol] + omega-muricholic acid [cytosol]
   Genes: SLC10A1
   Evidence: PMID 17404808, 19498215 Closed in the default model.

4028. MAR10103
   ATP [cytosol] + H2O [cytosol] + hyocholic acid [cytosol] -> ADP [cytosol] + H+ [cytosol] + Pi [cytosol] + hyocholic acid [extracellular]
   Genes: ABCB11 or ABCC3
   Evidence: PMID 17404808, 19498215 Closed in the default model.

4029. MAR10119
   2 Na+ [extracellular] + hyocholic acid [extracellular] -> 2 Na+ [cytosol] + hyocholic acid [cytosol]
   Genes: SLC10A1
   Evidence: PMID 17404808, 19498215 Closed in the default model.

4030. MAR10110
   ATP [cytosol] + H2O [cytosol] + dehydrocholic acid [cytosol] -> ADP [cytosol] + H+ [cytosol] + Pi [cytosol] + dehydrocholic acid [extracellular]
   Genes: ABCB11 or ABCC3
   Evidence: PMID 17404808, 19498215 Closed in the default model.

4031. MAR10120
   2 Na+ [extracellular] + dehydrocholic acid [extracellular] -> 2 Na+ [cytosol] + dehydrocholic acid [cytosol]
   Genes: SLC10A1
   Evidence: PMID 17404808, 19498215 Closed in the default model.

4032. MAR10125
   ATP [cytosol] + H2O [cytosol] + tauro-hyodeoxycholic acid [cytosol] -> ADP [cytosol] + H+ [cytosol] + Pi [cytosol] + tauro-hyodeoxycholic acid [extracellular]
   Genes: ABCB11 or ABCC3
   Evidence: PMID 17404808, 19498215 Closed in the default model.

4033. MAR10127
   2 Na+ [extracellular] + tauro-hyodeoxycholic acid [extracellular] -> 2 Na+ [cytosol] + tauro-hyodeoxycholic acid [cytosol]
   Genes: SLC10A1
   Evidence: PMID 17404808, 19498215 Closed in the default model.

Boundary reactions, extracellular, both ways: lathosterol.